Organism: Homo sapiens
Category: Metabolite Pathway / Metabolic

Description:
A triglyceride (TG, triacylglycerol, TAG, or triacylglyceride) is an ester derived from glycerol and three fatty acids. Triglycerides are the main constituents of body fat in humans and other animals, as well as vegetable fat. They are also present in the blood to enable the bidirectional transference of adipose fat and blood glucose from the liver, and are a major component of human skin oils. (Wikipedia) De novo biosynthesis of triglycerides is also known as the phosphatidic acid pathway, and it is mainly associated with the liver and adipose tissue. All membrane-localized enzymes are coloured dark green in the image. First, dihydroxyacetone phosphate (or glycerone phosphate) from glycolysis is used by the cytosolic enzyme glycerol-3-phosphate dehydrogenase [NAD(+)] to synthesize sn-glycerol 3-phosphate. Second, the mitochondrial outer membrane enzyme glycerol-3-phosphate acyltransferase esterifies an acyl-group to the sn-1 position of sn-glycerol 3-phosphate to form 1-acyl-sn-glycerol 3-phosphate (lysophosphatidic acid or LPA). The next three steps are localized to the endoplasmic reticulum membrane. The enzyme 1-acyl-sn-glycerol-3-phosphate acyltransferase converts LPA into phosphatidic acid (1,2-diacyl-sn-glycerol 3-phosphate) by esterifying an acyl-group to the sn-2 position of the glycerol backbone. Next, magnesium-dependent phosphatidate phosphatase catalyzes the conversion of phosphatidic acid into diacylglycerol. Last, the enzyme diacylglycerol O-acyltransferase synthesizes triacylglycerol from diacylglycerol and a fatty acyl-CoA.

Proteins:
Glycerol-3-phosphate acyltransferase 1, mitochondrial (GPAM, Q9HCL2); Glycerol-3-phosphate dehydrogenase [NAD(+)], cytoplasmic (GPD1, P21695); 1-acyl-sn-glycerol-3-phosphate acyltransferase alpha (AGPAT1, Q99943); Diacylglycerol O-acyltransferase 1 (DGAT1, O75907); Phosphatidate phosphatase LPIN1 (LPIN1, Q14693)

Metabolites:
Coenzyme A; DG(10:0/i-20:0/0:0); Decanoyl-CoA; Dihydroxyacetone phosphate; Glycerol 3-phosphate; Hydrogen Ion; Isoeicosanoyl-CoA; Isohexadecanoyl-CoA; LPA(10:0/0:0); NAD; NADH; PA(10:0/i-20:0); Phosphate; TG(10:0/i-20:0/i-16:0); Water

Steps:
1. NADH + Dihydroxyacetone phosphate + Hydrogen Ion => NAD + Glycerol 3-phosphate; catalyst: Glycerol-3-phosphate dehydrogenase [NAD(+)], cytoplasmic (GPD1)
2. Decanoyl-CoA + Glycerol 3-phosphate => Coenzyme A + LPA(10:0/0:0); catalyst: Glycerol-3-phosphate acyltransferase 1, mitochondrial (GPAM)
3. LPA(10:0/0:0) + Isoeicosanoyl-CoA => Coenzyme A + PA(10:0/i-20:0); catalyst: 1-acyl-sn-glycerol-3-phosphate acyltransferase alpha (AGPAT1)
4. PA(10:0/i-20:0) + Water => Phosphate + DG(10:0/i-20:0/0:0); catalyst: Phosphatidate phosphatase LPIN1 (LPIN1)
5. Isohexadecanoyl-CoA + DG(10:0/i-20:0/0:0) => Coenzyme A + TG(10:0/i-20:0/i-16:0); catalyst: Diacylglycerol O-acyltransferase 1 (DGAT1)

Linked pathways:
Glycolysis via Dihydroxyacetone phosphate

References:
PMID 18238778, PMID 21873652, PMID 16214399, PMID 8944226, PMID 24549054, PMID 7772607, PMID 14702039, PMID 17974005

Pathway: De Novo Triacylglycerol Biosynthesis TG(10:0/i-20:0/i-16:0) (SMP0032315, PW033214)